Pathway: Nucleotide metabolism - Telluria mixta
KEGG pathway tmj01232
Organism: Telluria mixta (Prokaryotes > Bacteria > Betaproteobacteria > Telluria)
Genes are placed on KEGG's reference pathway by orthology. The organism may not use every step.
Class: Pathway map

Deoxyribonucleotide biosynthesis, ADP/GDP/CDP/UDP => dATP/dGTP/dCTP/dUTP (module M00053, complete in this genome)
Step 1: ADP => dADP. dADP + Thioredoxin disulfide + H2O <=> Thioredoxin + ADP (R02017, EC 1.17.4.1). Catalysed by ribonucleoside-diphosphate reductase alpha chain: P0M04_12745, P0M04_22605; ribonucleoside-diphosphate reductase beta chain: P0M04_12750.
Step 2: dADP <=> dATP. ATP + dADP <=> ADP + dATP (R01137, EC 2.7.4.6). Catalysed by nucleoside-diphosphate kinase: ndk (P0M04_17490).
Step 3: New starting compound: GDP => dGDP. dGDP + Thioredoxin disulfide + H2O <=> GDP + Thioredoxin (R02019, EC 1.17.4.1). Catalysed by ribonucleoside-diphosphate reductase alpha chain: P0M04_12745, P0M04_22605; ribonucleoside-diphosphate reductase beta chain: P0M04_12750.
Step 4: dGDP <=> dGTP. ATP + dGDP <=> ADP + dGTP (R01857, EC 2.7.4.6). Catalysed by nucleoside-diphosphate kinase: ndk.
Step 5: New starting compound: CDP => dCDP. dCDP + Thioredoxin disulfide + H2O <=> Thioredoxin + CDP (R02024, EC 1.17.4.1). Catalysed by ribonucleoside-diphosphate reductase alpha chain: P0M04_12745, P0M04_22605; ribonucleoside-diphosphate reductase beta chain: P0M04_12750.
Step 6: dCDP <=> dCTP. ATP + dCDP <=> ADP + dCTP (R02326, EC 2.7.4.6). Catalysed by nucleoside-diphosphate kinase: ndk.
Step 7: New starting compound: UDP <=> dUDP. dUDP + Thioredoxin disulfide + H2O <=> Thioredoxin + UDP (R02018, EC 1.17.4.1). Catalysed by ribonucleoside-diphosphate reductase alpha chain: P0M04_12745, P0M04_22605; ribonucleoside-diphosphate reductase beta chain: P0M04_12750.
Step 8: dUDP <=> dUTP. ATP + dUDP <=> ADP + dUTP (R02331, EC 2.7.4.6). Catalysed by nucleoside-diphosphate kinase: ndk.

Pyrimidine deoxyribonucleotide biosynthesis, UDP => dTTP (module M00938, complete in this genome)
Step 1: UDP <=> dUDP. Reaction R02018 (P0M04_12745, P0M04_22605, P0M04_12750), as in step 7 of module M00053.
Step 2: dUDP <=> dUTP. Reaction R02331 (ndk), as in step 8 of module M00053.
Step 3: dUTP => dUMP. dUTP + H2O <=> dUMP + Diphosphate (R02100, EC 3.6.1.23). Catalysed by dUTP diphosphatase: dut (P0M04_14865).
Step 4: dUMP => dTMP. dUMP + 5,10-Methylenetetrahydrofolate <=> Dihydrofolate + dTMP (R02101, EC 2.1.1.45). Catalysed by thymidylate synthase: thyA (P0M04_27605).
Step 5: dTMP => dTDP. ATP + dTMP <=> ADP + dTDP (R02094, EC 2.7.4.9). Catalysed by dTMP kinase: tmk (P0M04_26790).
Step 6: dTDP <=> dTTP. ATP + dTDP <=> ADP + dTTP (R02093, EC 2.7.4.6). Catalysed by nucleoside-diphosphate kinase: ndk.

Guanine ribonucleotide biosynthesis, IMP => GDP,GTP (module M00050, complete in this genome)
Step 1: IMP => Xanthosine 5'-phosphate. IMP + NAD+ + H2O <=> Xanthosine 5'-phosphate + NADH + H+ (R01130, EC 1.1.1.205). Catalysed by IMP dehydrogenase: guaB (P0M04_21925).
Step 2: Xanthosine 5'-phosphate => GMP. ATP + Xanthosine 5'-phosphate + Ammonia <=> AMP + Diphosphate + GMP (R01230, EC 6.3.5.2). Catalysed by GMP synthase (glutamine-hydrolysing): guaA (P0M04_21930), P0M04_29525. Alternatively: ATP + Xanthosine 5'-phosphate + L-Glutamine + H2O <=> AMP + Diphosphate + GMP + L-Glutamate (R01231, EC 6.3.5.2). Catalysed by GMP synthase (glutamine-hydrolysing): guaA, P0M04_29525.
Step 3: GMP <=> GDP. ATP + GMP <=> ADP + GDP (R00332, EC 2.7.4.8). Catalysed by guanylate kinase: gmk (P0M04_15405).
Step 4: GDP <=> GTP. ATP + GDP <=> ADP + GTP (R00330, EC 2.7.4.6). Catalysed by nucleoside-diphosphate kinase: ndk.

Pyrimidine ribonucleotide biosynthesis, UMP => UDP/UTP,CDP/CTP (module M00052, complete in this genome)
Step 1: UMP <=> UDP. ATP + UMP <=> ADP + UDP (R00158, EC 2.7.4.22). Catalysed by uridylate kinase: pyrH (P0M04_21755).
Step 2: UDP <=> UTP. ATP + UDP <=> ADP + UTP (R00156, EC 2.7.4.6). Catalysed by nucleoside-diphosphate kinase: ndk.
Step 3: UTP => CTP. ATP + UTP + Ammonia <=> ADP + Orthophosphate + CTP (R00571, EC 6.3.4.2). Catalysed by CTP synthase: P0M04_16105. Alternatively: ATP + UTP + L-Glutamine + H2O <=> ADP + Orthophosphate + CTP + L-Glutamate (R00573, EC 6.3.4.2). Catalysed by CTP synthase: P0M04_16105.
Step 4: CTP <=> CDP. ATP + CDP <=> ADP + CTP (R00570, EC 2.7.4.6). Catalysed by nucleoside-diphosphate kinase: ndk.

Adenine ribonucleotide degradation, AMP => Urate (module M00958, complete in this genome)
Step 1: AMP => IMP. Reaction R00181. No gene is listed for this step.
Step 2: IMP => Inosine. IMP + H2O <=> Inosine + Orthophosphate (R01126, EC 3.1.3.5). Catalysed by 5'-nucleotidase: P0M04_03135, P0M04_32575; 5'/3'-nucleotidase: surE (P0M04_17445).
Step 3: From the substrate of step 1: AMP => Adenosine. AMP + H2O <=> Adenosine + Orthophosphate (R00183, EC 3.1.3.5). Catalysed by 5'-nucleotidase: P0M04_03135, P0M04_32575; 5'/3'-nucleotidase: surE.
Step 4: Adenosine => Inosine. Adenosine + H2O <=> Inosine + Ammonia (R01560, EC 3.5.4.4). Catalysed by adenosine deaminase: P0M04_03145; purine-nucleoside/S-methyl-5'-thioadenosine phosphorylase / adenosine deaminase: pgeF (P0M04_27965).
Step 5: Inosine <=> Hypoxanthine. Inosine + Orthophosphate <=> Hypoxanthine + alpha-D-Ribose 1-phosphate (R01863, EC 2.4.2.1). Catalysed by purine-nucleoside phosphorylase: xapA (P0M04_03025); purine-nucleoside/S-methyl-5'-thioadenosine phosphorylase / adenosine deaminase: pgeF.
Step 6: Hypoxanthine => Xanthine. Hypoxanthine + NAD+ + H2O <=> Xanthine + NADH + H+ (R01768, EC 1.17.1.4). Catalysed by xanthine dehydrogenase YagR molybdenum-binding subunit: P0M04_01625, P0M04_10340, P0M04_25045, P0M04_26480, P0M04_26540; xanthine dehydrogenase YagS FAD-binding subunit: P0M04_01620, P0M04_10335, P0M04_25040, P0M04_26450; xanthine dehydrogenase small subunit: xdhA (P0M04_03165); xanthine dehydrogenase large subunit: xdhB (P0M04_03160); xanthine dehydrogenase YagT iron-sulfur-binding subunit: P0M04_01615, P0M04_10330, paoA (P0M04_25035), paoA (P0M04_26455), P0M04_26530.
Step 7: Xanthine => Urate. Xanthine + NAD+ + H2O <=> Urate + NADH + H+ (R02103, EC 1.17.1.4). Catalysed by xanthine dehydrogenase YagR molybdenum-binding subunit: P0M04_01625, P0M04_10340, P0M04_25045, P0M04_26480, P0M04_26540; xanthine dehydrogenase YagS FAD-binding subunit: P0M04_01620, P0M04_10335, P0M04_25040, P0M04_26450; xanthine dehydrogenase small subunit: xdhA; xanthine dehydrogenase large subunit: xdhB; xanthine dehydrogenase YagT iron-sulfur-binding subunit: P0M04_01615, P0M04_10330, paoA, P0M04_26530.

Adenine ribonucleotide biosynthesis, IMP => ADP,ATP (module M00049, complete in this genome)
Step 1: IMP => N6-(1,2-Dicarboxyethyl)-AMP. GTP + IMP + L-Aspartate <=> GDP + Orthophosphate + N6-(1,2-Dicarboxyethyl)-AMP (R01135, EC 6.3.4.4). Catalysed by adenylosuccinate synthase: P0M04_17560.
Step 2: N6-(1,2-Dicarboxyethyl)-AMP => AMP. N6-(1,2-Dicarboxyethyl)-AMP <=> Fumarate + AMP (R01083, EC 4.3.2.2). Catalysed by adenylosuccinate lyase: purB (P0M04_11055).
Step 3: AMP <=> ADP. ATP + AMP <=> 2 ADP (R00127, EC 2.7.4.3). Catalysed by adenylate kinase: adk (P0M04_00545).
Step 4: ADP <=> ATP. ATP + NDP <=> ADP + Nucleoside triphosphate (R00331, EC 2.7.4.6). Catalysed by nucleoside-diphosphate kinase: ndk.

Guanine ribonucleotide degradation, GMP => Urate (module M00959, complete in this genome)
Step 1: GMP => Guanosine. GMP + H2O <=> Guanosine + Orthophosphate (R01227, EC 3.1.3.5). Catalysed by 5'-nucleotidase: P0M04_03135, P0M04_32575; 5'/3'-nucleotidase: surE.
Step 2: Guanosine <=> Guanine. Guanosine + Orthophosphate <=> Guanine + alpha-D-Ribose 1-phosphate (R02147, EC 2.4.2.1). Catalysed by purine-nucleoside phosphorylase: xapA; purine-nucleoside/S-methyl-5'-thioadenosine phosphorylase / adenosine deaminase: pgeF.
Step 3: Guanine => Xanthine. Guanine + H2O <=> Xanthine + Ammonia (R01676, EC 3.5.4.3). Catalysed by guanine deaminase: guaD (P0M04_03150).
Step 4: Xanthine => Urate. Reaction R02103 (P0M04_01625, P0M04_10340, P0M04_25045, P0M04_26480, P0M04_26540, P0M04_01620, P0M04_10335, P0M04_25040, P0M04_26450, xdhA, xdhB, P0M04_01615, P0M04_10330, paoA, P0M04_26530), as in step 7 of module M00958.

Further reactions
AMP => Adenine. AMP + H2O <=> Adenine + D-Ribose 5-phosphate (R00182, EC 3.2.2.4). Catalysed by pyrimidine/purine-5'-nucleotide nucleosidase: ppnN (P0M04_27775).
Adenine <=> AMP. AMP + Diphosphate <=> Adenine + 5-Phospho-alpha-D-ribose 1-diphosphate (R00190, EC 2.4.2.7). Catalysed by adenine phosphoribosyltransferase: P0M04_14735.
Adenine => Hypoxanthine. Adenine + H2O <=> Hypoxanthine + Ammonia (R01244, EC 3.5.4.2). Catalysed by adenine deaminase: P0M04_14930.
Hypoxanthine => IMP. IMP + Diphosphate <=> Hypoxanthine + 5-Phospho-alpha-D-ribose 1-diphosphate (R01132, EC 2.4.2.8). Catalysed by hypoxanthine phosphoribosyltransferase: P0M04_08755.
dGTP => Deoxyguanosine. dGTP + H2O <=> Deoxyguanosine + Triphosphate (R01856, EC 3.1.5.1). Catalysed by dGTPase: P0M04_06875, P0M04_17800.
dGMP => Deoxyguanosine. dGMP + H2O <=> Deoxyguanosine + Orthophosphate (R01968, EC 3.1.3.5, 3.1.3.89). Catalysed by 5'-nucleotidase: P0M04_03135, P0M04_32575; 5'/3'-nucleotidase: surE; 5'-nucleotidase: P0M04_20730.
Deoxyguanosine <=> Guanine. Deoxyguanosine + Orthophosphate <=> Guanine + 2-Deoxy-D-ribose 1-phosphate (R01969, EC 2.4.2.1). Catalysed by purine-nucleoside phosphorylase: xapA.
Guanine => GMP. GMP + Diphosphate <=> Guanine + 5-Phospho-alpha-D-ribose 1-diphosphate (R01229, EC 2.4.2.8). Catalysed by hypoxanthine phosphoribosyltransferase: P0M04_08755.
dGMP <=> dGDP. ATP + dGMP <=> ADP + dGDP (R02090, EC 2.7.4.8). Catalysed by guanylate kinase: gmk.
CMP => Cytosine. CMP + H2O <=> Cytosine + D-Ribose 5-phosphate (R00510, EC 3.2.2.10). Catalysed by pyrimidine/purine-5'-nucleotide nucleosidase: ppnN.
Cytosine => Uracil. Cytosine + H2O <=> Uracil + Ammonia (R00974, EC 3.5.4.1). Catalysed by cytosine/creatinine deaminase: P0M04_13985.
Uracil => UMP. UMP + Diphosphate <=> Uracil + 5-Phospho-alpha-D-ribose 1-diphosphate (R00966, EC 2.4.2.9). Catalysed by uracil phosphoribosyltransferase: upp (P0M04_27505); pyrimidine operon attenuation protein / uracil phosphoribosyltransferase: pyrR (P0M04_12955).
UMP => Uridine. UMP + H2O <=> Uridine + Orthophosphate (R00963, EC 3.1.3.5). Catalysed by 5'-nucleotidase: P0M04_03135, P0M04_32575; 5'/3'-nucleotidase: surE.
Uridine => UMP. ATP + Uridine <=> ADP + UMP (R00964, EC 2.7.1.48). Catalysed by uridine kinase: udk (P0M04_15760).
UMP => Uracil. UMP + H2O <=> Uracil + D-Ribose 5-phosphate (R12955, EC 3.2.2.10). Catalysed by pyrimidine/purine-5'-nucleotide nucleosidase: ppnN.
Uridine => UMP. GTP + Uridine <=> GDP + UMP (R00968, EC 2.7.1.48). Catalysed by uridine kinase: udk.
CMP => Cytidine. CMP + H2O <=> Cytidine + Orthophosphate (R00511, EC 3.1.3.5). Catalysed by 5'-nucleotidase: P0M04_03135, P0M04_32575; 5'/3'-nucleotidase: surE.
Cytidine => CMP. ATP + Cytidine <=> ADP + CMP (R00513, EC 2.7.1.48). Catalysed by uridine kinase: udk.
CMP <=> CDP. ATP + CMP <=> ADP + CDP (R00512, EC 2.7.4.25). Catalysed by CMP/dCMP kinase: cmk (P0M04_00750).
Cytidine => CMP. GTP + Cytidine <=> GDP + CMP (R00517, EC 2.7.1.48). Catalysed by uridine kinase: udk.
Cytidine => Uridine. Cytidine + H2O <=> Uridine + Ammonia (R01878, EC 3.5.4.5). Catalysed by cytidine deaminase: P0M04_03000.
dUMP => dUDP. ATP + dUMP <=> ADP + dUDP (R02098, EC 2.7.4.9). Catalysed by dTMP kinase: tmk.
dUMP => Deoxyuridine. dUMP + H2O <=> Deoxyuridine + Orthophosphate (R02102, EC 3.1.3.5, 3.1.3.89). Catalysed by 5'-nucleotidase: P0M04_03135, P0M04_32575; 5'/3'-nucleotidase: surE; 5'-nucleotidase: P0M04_20730.
Deoxyuridine => dUMP. ATP + Deoxyuridine <=> ADP + dUMP (R02099, EC 2.7.1.21). Catalysed by thymidine kinase: P0M04_28095.
dCMP => Deoxycytidine. dCMP + H2O <=> Deoxycytidine + Orthophosphate (R01664, EC 3.1.3.5, 3.1.3.89). Catalysed by 5'-nucleotidase: P0M04_03135, P0M04_32575; 5'/3'-nucleotidase: surE; 5'-nucleotidase: P0M04_20730.
dCMP <=> dCDP. ATP + dCMP <=> ADP + dCDP (R01665, EC 2.7.4.25). Catalysed by CMP/dCMP kinase: cmk.
Deoxycytidine => Deoxyuridine. Deoxycytidine + H2O <=> Deoxyuridine + Ammonia (R02485, EC 3.5.4.5). Catalysed by cytidine deaminase: P0M04_03000.
dCTP => dUTP. dCTP + H2O <=> dUTP + Ammonia (R02325, EC 3.5.4.13). Catalysed by dCTP deaminase: dcd (P0M04_27630).
dTMP => Thymidine. dTMP + H2O <=> Thymidine + Orthophosphate (R01569, EC 3.1.3.5, 3.1.3.89). Catalysed by 5'-nucleotidase: P0M04_03135, P0M04_32575; 5'/3'-nucleotidase: surE; 5'-nucleotidase: P0M04_20730.
Thymidine => dTMP. ATP + Thymidine <=> ADP + dTMP (R01567, EC 2.7.1.21). Catalysed by thymidine kinase: P0M04_28095.
dTMP => Thymine. dTMP + H2O <=> Thymine + 2-Deoxy-D-ribose 1-phosphate (R12956, EC 3.2.2.10). Catalysed by pyrimidine/purine-5'-nucleotide nucleosidase: ppnN.
Thymidine <=> Thymine. Thymidine + Orthophosphate <=> Thymine + 2-Deoxy-D-ribose 1-phosphate (R01570, EC 2.4.2.4). Catalysed by thymidine phosphorylase: deoA (P0M04_03005).
dTTP => dTMP. dTTP + H2O <=> dTMP + Diphosphate (R11323, EC 3.6.1.-). Catalysed by nucleoside triphosphate pyrophosphatase: P0M04_13670.
Adenosine <=> AMP. ATP + Adenosine <=> ADP + AMP (R00185, EC 2.7.1.20). Catalysed by adenosine kinase: P0M04_12790.
Adenosine <=> Adenine. Adenosine + Orthophosphate <=> Adenine + alpha-D-Ribose 1-phosphate (R01561, EC 2.4.2.1). Catalysed by purine-nucleoside phosphorylase: xapA; purine-nucleoside/S-methyl-5'-thioadenosine phosphorylase / adenosine deaminase: pgeF.
Xanthine => Xanthosine 5'-phosphate. Xanthosine 5'-phosphate + Diphosphate <=> Xanthine + 5-Phospho-alpha-D-ribose 1-diphosphate (R02142, EC 2.4.2.8). Catalysed by hypoxanthine phosphoribosyltransferase: P0M04_08755.
Xanthosine 5'-phosphate => Xanthosine. Xanthosine 5'-phosphate + H2O <=> Xanthosine + Orthophosphate (R02719, EC 3.1.3.5). Catalysed by 5'-nucleotidase: P0M04_03135, P0M04_32575; 5'/3'-nucleotidase: surE.
Xanthosine <=> Xanthine. Xanthosine + Orthophosphate <=> Xanthine + alpha-D-Ribose 1-phosphate (R02297, EC 2.4.2.1). Catalysed by purine-nucleoside phosphorylase: xapA.
UTP => UMP. UTP + H2O <=> UMP + Diphosphate (R00662, EC 3.6.1.-). Catalysed by nucleoside triphosphate pyrophosphatase: P0M04_13670; UTP pyrophosphatase: P0M04_31955.
CTP => CMP. CTP + H2O <=> CMP + Diphosphate (R00515, EC 3.6.1.-). Catalysed by nucleoside triphosphate pyrophosphatase: P0M04_13670.
XTP => Xanthosine 5'-phosphate. XTP + H2O <=> Xanthosine 5'-phosphate + Diphosphate (R02720, EC 3.6.1.66). Catalysed by XTP/dITP diphosphohydrolase: rdgB (P0M04_15455).
dIDP <=> dITP. ATP + dIDP <=> ADP + dITP (R03530, EC 2.7.4.6). Catalysed by nucleoside-diphosphate kinase: ndk.
dITP => 2'-Deoxyinosine 5'-phosphate. dITP + H2O <=> 2'-Deoxyinosine 5'-phosphate + Diphosphate (R03531, EC 3.6.1.66). Catalysed by XTP/dITP diphosphohydrolase: rdgB.
2'-Deoxyinosine 5'-phosphate => Deoxyinosine. 2'-Deoxyinosine 5'-phosphate + H2O <=> Deoxyinosine + Orthophosphate (R12958, EC 3.1.3.5, 3.1.3.89). Catalysed by 5'-nucleotidase: P0M04_03135, P0M04_32575; 5'/3'-nucleotidase: surE; 5'-nucleotidase: P0M04_20730.
Deoxyinosine <=> Hypoxanthine. Deoxyinosine + Orthophosphate <=> Hypoxanthine + 2-Deoxy-D-ribose 1-phosphate (R02748, EC 2.4.2.1). Catalysed by purine-nucleoside phosphorylase: xapA.
IDP <=> ITP. ATP + IDP <=> ADP + ITP (R00722, EC 2.7.4.6). Catalysed by nucleoside-diphosphate kinase: ndk.
dAMP <=> dADP. ATP + dAMP <=> ADP + dADP (R01547, EC 2.7.4.3). Catalysed by adenylate kinase: adk.
dAMP => Deoxyadenosine. dAMP + H2O <=> Deoxyadenosine + Orthophosphate (R02088, EC 3.1.3.5, 3.1.3.89). Catalysed by 5'-nucleotidase: P0M04_03135, P0M04_32575; 5'/3'-nucleotidase: surE; 5'-nucleotidase: P0M04_20730.
Deoxyadenosine => Deoxyinosine. Deoxyadenosine + H2O <=> Deoxyinosine + Ammonia (R02556, EC 3.5.4.4). Catalysed by adenosine deaminase: P0M04_03145.
Deoxyadenosine <=> Adenine. Deoxyadenosine + Orthophosphate <=> Adenine + 2-Deoxy-D-ribose 1-phosphate (R02557, EC 2.4.2.1). Catalysed by purine-nucleoside phosphorylase: xapA.

Modules complete in this genome
Adenine ribonucleotide biosynthesis, IMP => ADP,ATP (M00049)
Guanine ribonucleotide biosynthesis, IMP => GDP,GTP (M00050)
Pyrimidine ribonucleotide biosynthesis, UMP => UDP/UTP,CDP/CTP (M00052)
Deoxyribonucleotide biosynthesis, ADP/GDP/CDP/UDP => dATP/dGTP/dCTP/dUTP (M00053)
Pyrimidine deoxyribonucleotide biosynthesis, UDP => dTTP (M00938)
Guanine ribonucleotide degradation, GMP => Urate (M00959)
Adenine ribonucleotide degradation, AMP => Urate (M00958)
